Model Exported from COBRA Toolbox (hongzhonglu/yeast_GEM_multi_omics_analysis): Valine, leucine and isoleucine metabolism
Organism: Saccharomyces cerevisiae S288C
18 reactions and 10 genes.

1. 2-aceto-2-hydroxybutanoate synthase
   2-oxobutanoate + H+ + pyruvate → (S)-2-acetyl-2-hydroxybutanoate + CO2  (cytoplasm)
   Genes: (ILV6 [YCL009C] and ILV2 [YMR108W]) or ILV2 [YMR108W]

2. ketol-acid reductoisomerase (2-aceto-2-hydroxybutanoate)
   (S)-2-acetyl-2-hydroxybutanoate + H+ + NADPH → (2R,3R)-2,3-dihydroxy-3-methylpentanoate + NADP(+)  (cytoplasm)
   Genes: ILV5 [YLR355C]

3. dihydroxy-acid dehydratase (2,3-dihydroxy-3-methylpentanoate)
   (2R,3R)-2,3-dihydroxy-3-methylpentanoate → (S)-3-methyl-2-oxopentanoate + H2O  (cytoplasm)
   Genes: ILV3 [YJR016C]

4. 2-oxo-4-methyl-3-carboxypentanoate decarboxylation
   (2S)-2-isopropyl-3-oxosuccinate + H+ → 4-methyl-2-oxopentanoate + CO2  (cytoplasm)

5. 3-isopropylmalate dehydratase
   (2R,3S)-3-isopropylmalate ⇌ 2-isopropylmaleic acid + H2O  (cytoplasm)
   Genes: LEU1 [YGL009C]

6. 2-isopropylmalate hydratase
   2-isopropylmaleic acid + H2O ⇌ 2-isopropylmalate  (cytoplasm)
   Genes: LEU1 [YGL009C]

7. 3-isopropylmalate dehydrogenase
   (2R,3S)-3-isopropylmalate + NAD → (2S)-2-isopropyl-3-oxosuccinate + H+ + NADH  (cytoplasm)
   Genes: LEU2 [YCL018W]

8. 2-oxo-4-methyl-3-carboxypentanoate decarboxylation
   (2S)-2-isopropyl-3-oxosuccinate + H+ → 4-methyl-2-oxopentanoate + CO2  (cytoplasm)

9. leucine transaminase
   2-oxoglutarate + L-leucine ⇌ 4-methyl-2-oxopentanoate + L-glutamate  (cytoplasm)
   Genes: BAT2 [YJR148W]

10. isoleucine transaminase
   2-oxoglutarate + L-isoleucine ⇌ (S)-3-methyl-2-oxopentanoate + L-glutamate  (cytoplasm)
   Genes: BAT2 [YJR148W]

11. acetolactate synthase
   H+ + 2 pyruvate → 2-acetyllactic acid + CO2  (cytoplasm)
   Genes: (ILV6 [YCL009C] and ILV2 [YMR108W]) or ILV2 [YMR108W]

12. acetohydroxy acid isomeroreductase
   2-acetyllactic acid + H+ + NADPH → (R)-2,3-dihydroxy-3-methylbutanoate + NADP(+)  (cytoplasm)
   Genes: ILV5 [YLR355C]

13. dihydroxy-acid dehydratase (2,3-dihydroxy-3-methylbutanoate)
   (R)-2,3-dihydroxy-3-methylbutanoate → 3-methyl-2-oxobutanoate + H2O  (cytoplasm)
   Genes: ILV3 [YJR016C]

14. 2-isopropylmalate synthase
   3-methyl-2-oxobutanoate + acetyl-CoA + H2O → 2-isopropylmalate + CoA + H+  (cytoplasm)
   Genes: LEU4 [YNL104C]

15. valine transaminase, mitochondiral
   2-oxoglutarate + L-valine ⇌ 3-methyl-2-oxobutanoate + L-glutamate  (cytoplasm)
   Genes: BAT1 [YHR208W]

16. 3-Hydroxy-2-methylpropanoyl-CoA hydrolase
   H2O + 3-hydroxy-2-methylpropanoyl-CoA → CoA + H+ + 3-hydroxy-2-methylpropanoate  (cytoplasm)
   Genes: EHD3 [YDR036C]
   Note: added after new annotation (PR #142) | rxnDirection curated (PR #227)

17. (2R,3S)-3-methylmalate:NAD+ oxidoreductase
   NAD + (2R,3S)-3-methylmalate → 2-oxobutanoate + CO2 + NADH  (cytoplasm)
   Note: metabolites observed in metabolomics data (PR #156)

18. (S)-3-hydroxyisobutyryl-CoA hydrolase
   H2O + 3-hydroxyisobutyryl-CoA ⇌ CoA + H+ + 3-hydroxyisobutyrate  (cytoplasm)
   Genes: EHD3 [YDR036C]
   Note: New rxns from databases curation (PR #304)